phenyl adenosylcobamide biosynthesis from adenosylcobinamide-GDP in an organism or community that the file does not name
Subsystem of C_beijerinckii_791 (DriesClose/Validation-PaRMMoSaHN), a genome-scale metabolic model of an organism or community that the file does not name. It holds 4 reactions and 1 gene.

- H2O + alpha-Ribazole 5'-phosphate => Phosphate + alpha-Ribazole in the cytosol. alpha-ribazole 5-phosphate phosphatase (EC 3.1.3.73), no gene assigned. KEGG R04594; MetaNetX MNXR104116.
- alpha-Ribazole + Adenosylcobinamide-GDP <=> H+ + GMP + Calomide in the cytosol. Adenosylcobalamin 5'-phosphate synthase (EC 2.7.8.26), encoded by HFBJIN_07080. KEGG R05223; MetaNetX MNXR95469.
- Adenosylcobinamide-GDP + N1-(5-Phospho-alpha-D-ribosyl)-5-hydroxybenzimidazole => H+ + GMP + Coalpha-[alpha-(5-hydroxybenzimidazolyl)]-Cobeta-adenosylcobamide 5'-phosphate in the cytosol. adenosylcobinamide-GDP ribazoletransferase (EC 2.7.8.26), encoded by HFBJIN_07080.
- H2O + Coalpha-[alpha-(5-hydroxybenzimidazolyl)]-Cobeta-adenosylcobamide 5'-phosphate => Phosphate + Coalpha-[alpha-(5-hydroxybenzimidazolyl)]-Cobeta-adenosylcobamide in the cytosol. adenosylcobalamin/?-ribazole phosphatase (EC 3.1.3.73), no gene assigned.